One subsystem of Path2Models BMID000000140716, a genome-scale metabolic model of Synechocystis sp. PCC 6803 substr. PCC-N: 12 reactions and 15 genes.
The model assigns no subsystems; reactions are grouped by the KEGG pathway of their KEGG reaction, so a group may be only a fragment of its pathway. Arrows are two-way because the pipeline did not curate directions.

reaction | equation | compartment | EC | gene rule | PMID
ATP:(R)-glycerate 3-phosphotransferase | H(+) + 3-phospho-D-glycerate + ADP <-> D-glycerate + ATP | intracellular | 2.7.1.31 | SYNPCCN_0873 or MetaCyc_GJOT_883_MONOMER | -
UDP-6-sulfo-6-deoxyglucose sulfohydrolase | H2O + UDP-alpha-D-6-sulfoquinovose <-> UDP-D-glucose(2-) + HSO(3)(-) | intracellular | 3.13.1.1 | SYNPCCN_0579 | -
UDPglucose:1,2-diacylglycerol 3-D-glucosyltransferase | H(+) + UDP + 3-D-Glucosyl-1,2-diacylglycerol <-> UDP-D-glucose(2-) + 1,2-diacyl-sn-glycerol | intracellular | 2.4.1.157 | SYNPCCN_1678 | -
ATP:1,2-diacylglycerol 3-phosphotransferase | H(+) + a 1,2-diacylglycerol-3-phosphate + ADP <-> ATP + 1,2-diacyl-sn-glycerol | intracellular | 2.7.1.107 | SYNPCCN_2313 or MetaCyc_GJOT_2355_MONOMER | -
1,2-diacyl-sn-glycerol 3-phosphate phosphohydrolase | 1,2-diacyl-sn-glycerol + phosphate <-> a 1,2-diacylglycerol-3-phosphate + H2O | intracellular | 3.1.3.4, 3.1.3.81 | SYNPCCN_2313 | -
acyl-CoA:1-acyl-sn-glycerol-3-phosphate 2-O-acyltransferase | a 1,2-diacylglycerol-3-phosphate + CoA <-> 1-acyl-sn-glycerol 3-phosphate + acyl-CoA | intracellular | 2.3.1.51 | SYNPCCN_2029 or MetaCyc_GJOT_958_MONOMER | -
acyl-CoA:sn-glycerol-3-phosphate 1-O-acyltransferase | CoA + 1-acyl-sn-glycerol 3-phosphate <-> acyl-CoA + sn-glycerol 3-phosphate(2-) | intracellular | 2.3.1.15 | SYNPCCN_1422 or SYNPCCN_1440 or MetaCyc_GJOT_1458_MONOMER | -
ATP:glycerol 3-phosphotransferase | H(+) + sn-glycerol 3-phosphate(2-) + ADP <-> ATP + alditol | intracellular | 2.7.1.30 | SYNPCCN_1778 or MetaCyc_GJOT_1802_MONOMER | -
glycerol:NAD+ 2-oxidoreductase | H(+) + NADH(2-) + glycerone <-> NAD(+) + alditol | intracellular | 1.1.1.1, 1.1.1.14, 1.1.1.287, 1.1.1.6, 1.1.99.22 | SYNPCCN_1764 or MetaCyc_GJOT_1788_MONOMER | -
glycerol:NADP+ 2-oxidoreductase (glycerone-forming) | H(+) + glycerone + NADPH <-> NADP(+) + alditol | intracellular | 1.1.1.-, 1.1.1.156 | SYNPCCN_1764 | -
sn-glycerol-3-phosphate phosphohydrolase | H2O + sn-glycerol 3-phosphate(2-) <-> alditol + phosphate | intracellular | 3.1.3.21 | SYNPCCN_1778 | -
ATP:glycerone phosphotransferase | H(+) + ADP + glycerone phosphate <-> ATP + glycerone | intracellular | 2.7.1.29 | - | -

Genes: SYNPCCN_0873, MetaCyc_GJOT_883_MONOMER, SYNPCCN_0579, SYNPCCN_1678, SYNPCCN_2029, MetaCyc_GJOT_958_MONOMER, SYNPCCN_1422, SYNPCCN_1440, MetaCyc_GJOT_1458_MONOMER, SYNPCCN_1778, MetaCyc_GJOT_1802_MONOMER, SYNPCCN_1764, MetaCyc_GJOT_1788_MONOMER, SYNPCCN_2313, MetaCyc_GJOT_2355_MONOMER

Subsystem: Glycerolipid metabolism